One subsystem of 1549855.20 (emmamglass/ProbioticsAndWomensHealth), a genome-scale metabolic model of Haematospirillum jordaniae: 3 reactions and 2 genes.
The model file names no subsystems; reactions are grouped by the subsystem or pathway that their identifiers have in BiGG, VMH, KEGG or MetaCyc, so a group may be only a fragment of its pathway.
Identifiers like npu:Npun_F2137 are KEGG genes, often of other species, which seem to stand in for this genome's matching genes.

- (2-Naphthyl)methanol + NAD <=> 2-Naphthaldehyde + NADH + H+ in the cytosol. Alcohol:Nad+ Oxidoreductase (EC 1.1.1.1), encoded by npu:Npun_F2137.
- 1-Naphthalenemethanol + NAD <=> 1-Naphthaldehyde + NADH + H+ in the cytosol. 1-Hydroxymethylnaphthalene:Nad+ Oxidoreductase (EC 1.1.1.1), encoded by npu:Npun_F2137.
- trans-O-Hydroxybenzylidenepyruvate => 2-Hydroxychromene-2-carboxylate in the cytosol. 2-hydroxy-2H-chromene-2-carboxylate-(3E)-4-(2-hydroxyphenyl)-2-oxobut-3-enoate isomerase (EC 5.3.99.-, 5.99.1.4), encoded by cna:AB433_10405.

Genes: npu:Npun_F2137, cna:AB433_10405

Subsystem: Naphthalene degradation